One subsystem of Model Exported from COBRA Toolbox (wosnat/Prochlorococcus_Model), a genome-scale metabolic model of Prochlorococcus marinus subsp. pastoris str. CCMP1986: 13 reactions and 42 genes.

1. ferredoxin---NADP+ reductase
   NADP+ + H+ + 2 Reduced ferredoxin <-> NADPH + 2 Oxidized ferredoxin  (cytoplasm)

2. diphosphate phosphohydrolase
   H2O + Diphosphate -> 2 Orthophosphate  (cytoplasm)
   Genes: COBRAProtein188 and COBRAProtein195

3. Triphosphate phosphohydrolase
   H2O + Triphosphate <-> Orthophosphate + Diphosphate  (cytoplasm)
   Genes: COBRAProtein188 and COBRAProtein195

4. superoxide:superoxide oxidoreductase
   2 H+ + 2 Superoxide anion -> Oxygen + Hydrogen peroxide  (cytoplasm)
   Genes: COBRAProtein434

5. NAD(P)H dehydrogenase (plastoquinone-8 & 3 protons) (periplasm)
   NADPH [cytoplasm] + 4 H+ [cytoplasm] + Plastoquinone_p [periplasm] -> NADP+ [cytoplasm] + 3 H+ p [periplasm] + Plastoquinol_p [periplasm]
   Genes: COBRAProtein57 and COBRAProtein168 and COBRAProtein121 and COBRAProtein50 and COBRAProtein229 and COBRAProtein54 and COBRAProtein49 and COBRAProtein55 and COBRAProtein64 and COBRAProtein56 and COBRAProtein119 and COBRAProtein120 and COBRAProtein220 and COBRAProtein48 and COBRAProtein504 and COBRAProtein27

6. cytochrome b6/f complex periplasm
   2 H+ [cytoplasm] + 2 Ferricytochrome c p [periplasm] + Plastoquinol_p [periplasm] -> 4 H+ p [periplasm] + 2 Ferrocytochrome c p [periplasm] + Plastoquinone_p [periplasm]
   Genes: COBRAProtein135 and COBRAProtein136 and COBRAProtein179 and COBRAProtein180 and COBRAProtein272 and COBRAProtein368 and COBRAProtein398

7. cytochrome c oxidase, synechocystis (2 protons)
   Oxygen [cytoplasm] + 8 H+ [cytoplasm] + 4 Ferrocytochrome c p [periplasm] -> 2 H2O [cytoplasm] + 4 H+ p [periplasm] + 4 Ferricytochrome c p [periplasm]
   Genes: COBRAProtein174 and COBRAProtein170 and COBRAProtein171 and COBRAProtein172 and COBRAProtein173 and COBRAProtein300

8. ATP synthase (periplasm)
   3 ADP [cytoplasm] + 3 Orthophosphate [cytoplasm] + 14 H+ p [periplasm] -> 3 H2O [cytoplasm] + 3 ATP [cytoplasm] + 14 H+ [cytoplasm]
   Genes: COBRAProtein469 and COBRAProtein470 and COBRAProtein474 and COBRAProtein475 and COBRAProtein476 and COBRAProtein477 and COBRAProtein478 and COBRAProtein479 and COBRAProtein480

9. cytochrome b6/f complex periplasm
   2 H+ [cytoplasm] + 2 Oxidized plastocyanin p [periplasm] + Plastoquinol_p [periplasm] -> 4 H+ p [periplasm] + Plastoquinone_p [periplasm] + 2 Reduced plastocyanin p [periplasm]
   Genes: COBRAProtein135 and COBRAProtein136 and COBRAProtein179 and COBRAProtein180 and COBRAProtein272 and COBRAProtein368 and COBRAProtein398

10. cytochrome c oxidase, synechocystis (2 protons periplasm)
   Oxygen [cytoplasm] + 8 H+ [cytoplasm] + 4 Reduced plastocyanin p [periplasm] -> 2 H2O [cytoplasm] + 4 H+ p [periplasm] + 4 Oxidized plastocyanin p [periplasm]
   Genes: COBRAProtein174 and COBRAProtein170 and COBRAProtein171 and COBRAProtein172 and COBRAProtein173 and COBRAProtein300

11. cytochrome oxidase bd (plastocianine-8: 2 protons) (periplasm)
   Oxygen [cytoplasm] + 2 Plastoquinol_p [periplasm] -> 2 H2O [cytoplasm] + 2 Plastoquinone_p [periplasm]
   Genes: COBRAProtein174 and COBRAProtein170 and COBRAProtein171 and COBRAProtein172 and COBRAProtein139

12. NAD(P)H dehydrogenase (plastoquinone-8 & 3 protons) (thylakoid)
   NADPH [cytoplasm] + 4 H+ [cytoplasm] + Plastoquinone_th [unknownCompartment5] -> NADP+ [cytoplasm] + 3 H+ th [unknownCompartment5] + Plastoquinol_th [unknownCompartment5]
   Genes: COBRAProtein57 and COBRAProtein168 and COBRAProtein121 and COBRAProtein50 and COBRAProtein229 and COBRAProtein54 and COBRAProtein49 and COBRAProtein55 and COBRAProtein64 and COBRAProtein56 and COBRAProtein119 and COBRAProtein120 and COBRAProtein220 and COBRAProtein48 and COBRAProtein504 and COBRAProtein27

13. cytochrome oxidase bd (plastocianine-8: 2 protons) (lumen)
   Oxygen [cytoplasm] + 2 Plastoquinol_th [unknownCompartment5] -> 2 H2O [cytoplasm] + 2 Plastoquinone_th [unknownCompartment5]
   Genes: COBRAProtein174 and COBRAProtein170 and COBRAProtein171 and COBRAProtein172 and COBRAProtein139

Subsystem: Oxidative Phosphorylation